One subsystem of 39777.9 (emmamglass/PATHGENN), a genome-scale metabolic model of Veillonella atypica: 3 reactions and 8 genes.
The model file names no subsystems; reactions are grouped by the subsystem or pathway that their identifiers have in BiGG, VMH, KEGG or MetaCyc, so a group may be only a fragment of its pathway.
Gene identifiers with a prefix, such as vat:B7L28_03585, appear to be sequence matches in KEGG and can belong to other species.

reaction | equation | compartment | EC | gene rule | PMID
Pyruvic Carboxylase | Pyruvate + H2CO3 + ATP => Oxaloacetate + ADP + Phosphate + H+ | cytosol | 6.4.1.1 | vat:B7L28_03585 | -
Complex_II | Succinate + Q <=> Fumarate + QH2 | cytosol | 1.3.5.1 | vat:B7L28_08775 or ddh:Desde_3368 or chy:CHY_0063 or vat:B7L28_08780 | -
Fumarate Hydratase | L-Malate <=> H2O + Fumarate | cytosol | 4.2.1.2 | vat:B7L28_08575 or vat:B7L28_07790 or vat:B7L28_07795 | -

Subsystem: Citrate cycle (TCA cycle)